# Phospholipid Biosynthesis CL(10:0/15:0/10:0/15:0) (SMP0553248)

Organism: Burkholderia cepacia GG4
Category: Metabolite Pathway / Metabolic
Propagated by homology from SMP0001764

## Summary
Phospholipids are membrane components in E. coli. The major phospholipids of E. coli are phosphatidylethanolamine, phosphatidylglycerol, and cardiolipin. All phospholipids contain sn-glycerol-3-phosphate esterified with fatty acids at the sn-1 and sn-2 positions. The reaction starts from a glycerone phosphate (dihydroxyacetone phosphate) produced in glycolysis. The glycerone phosphate is transformed into an sn-glycerol 3-phosphate (glycerol 3 phosphate) by NADPH-driven glycerol-3-phosphate dehydrogenase. sn-Glycerol 3-phosphate is transformed to a 1-acyl-sn-glycerol 3-phosphate (lysophosphatidic acid). This can be achieved by an sn-glycerol-3-phosphate acyltransferase that interacts either with a long-chain acyl-CoA or with an acyl-[acp]. The 1-acyl-sn-glycerol 3-phosphate is transformed into a 1,2-diacyl-sn-glycerol 3-phosphate (phosphatidic acid) through a 1-acylglycerol-3-phosphate O-acyltransferase. This compound is then converted into a CPD-diacylglycerol through a CTP phosphatidate cytididyltransferase. CPD-diacylglycerol can be transformed either into an L-1-phosphatidylserine or an L-1-phosphatidylglycerol-phosphate through a phosphatidylserine synthase or a phosphatidylglycerophosphate synthase, respectively. The L-1-phosphatidylserine transforms into L-1-phosphatidylethanolamine through a phosphatidylserine decarboxylase. On the other hand, L-1-phosphatidylglycerol-phosphate gets transformed into an L-1-phosphatidyl-glycerol through a phosphatidylglycerophosphatase. These 2 products combine to produce a cardiolipin and an ethanolamine. The L-1 phosphatidyl-glycerol can also interact with cardiolipin synthase resulting in a glycerol and a cardiolipin.